Fatty acid biosynthesis in Klebsiella pneumoniae subsp pneumoniae KPNIH7
Subsystem of AGORA2 Klebsiella pneumoniae subsp pneumoniae KPNIH7, a genome-scale metabolic model of Klebsiella pneumoniae subsp pneumoniae KPNIH7, version 2.01. It holds 3 reactions and 4 genes.
Reactions are grouped by the subsystem they have in other AGORA2 strains.

- 3-Hydroxy-OPC4-CoA + NAD+ ⇌ 3-Oxo-OPC4-CoA + H+ + NADH in the cytoplasm. 3-Hydroxy-OPC4-CoA :NAD+ Oxidoreductase, encoded by KPNIH7_RS06010 or WP_071526697.1 or KPNIH7_RS20715 or KPNIH7_RS22850.
- 3-Hydroxy-OPC6-CoA + NAD+ ⇌ 3-Oxo-OPC6-CoA + H+ + NADH in the cytoplasm. 3-Hydroxy-OPC6-CoA:NAD+ Oxidoreductase, encoded by WP_071526697.1 or KPNIH7_RS06010 or KPNIH7_RS20715 or KPNIH7_RS22850.
- 3-Hydroxy-OPC8-CoA + NAD+ ⇌ 3-Oxo-OPC8-CoA + H+ + NADH in the cytoplasm. 3-Hydroxy-OPC8-CoA:NAD+ Oxidoreductase, encoded by KPNIH7_RS22850 or KPNIH7_RS06010 or WP_071526697.1 or KPNIH7_RS20715.